One subsystem of GCF_903181455.1 (pascalaldo/bigg_models_data), a genome-scale metabolic model of an organism or community that the file does not name: 19 reactions and 7 genes.
The model file names no subsystems; reactions are grouped by the subsystem or pathway that their identifiers have in BiGG, VMH, KEGG or MetaCyc, so a group may be only a fragment of its pathway.

1. DATP:uridine 5'-phosphotransferase, EC 2.7.1.48
   DATP + Uridine => DADP + H+ + UMP  (cytosol)
   Genes: CLOINNGCF_903181455_15515

2. DCMP deaminase, EC 3.5.4.12
   DCMP + H2O + H+ => DUMP + Ammonium  (cytosol)
   Genes: CLOINNGCF_903181455_13775 or CLOINNGCF_903181455_19060

3. DGTP:uridine 5'-phosphotransferase, EC 2.7.1.48
   DGTP + Uridine => DGDP + H+ + UMP  (cytosol)
   Genes: CLOINNGCF_903181455_15515

4. DTTP:uridine 5'-phosphotransferase, EC 2.7.1.48
   DTTP + Uridine => DTDP + H+ + UMP  (cytosol)
   Genes: CLOINNGCF_903181455_15515

5. Pyrimidine-nucleoside phosphorylase (cytosine), EC 2.4.2.2
   Cytosine + Alpha-D-Ribose 1-phosphate <=> Cytidine + Phosphate  (cytosol)
   Genes: CLOINNGCF_903181455_12770

6. DATP:cytidine 5'-phosphotransferase, EC 2.7.1.48
   Cytidine + DATP => CMP + DADP + H+  (cytosol)
   Genes: CLOINNGCF_903181455_15515

7. DCTP:cytidine 5'-phosphotransferase, EC 2.7.1.48
   Cytidine + DCTP => CMP + DCDP + H+  (cytosol)
   Genes: CLOINNGCF_903181455_15515

8. DGTP:cytidine 5'-phosphotransferase, EC 2.7.1.48
   Cytidine + DGTP => CMP + DGDP + H+  (cytosol)
   Genes: CLOINNGCF_903181455_15515

9. DTTP:cytidine 5'-phosphotransferase, EC 2.7.1.48
   Cytidine + DTTP => CMP + DTDP + H+  (cytosol)
   Genes: CLOINNGCF_903181455_15515

10. DUTP:cytidine 5'-phosphotransferase, EC 2.7.1.48
   Cytidine + DUTP <=> CMP + DUDP + H+  (cytosol)
   Genes: CLOINNGCF_903181455_15515

11. ITP:cytidine 5'-phosphotransferase, EC 2.7.1.48
   Cytidine + ITP => CMP + H+ + IDP  (cytosol)
   Genes: CLOINNGCF_903181455_11625 or CLOINNGCF_903181455_15515

12. Pyruvate kinase(5), EC 2.7.1.40
   H+ + IDP + Phosphoenolpyruvate => ITP + Pyruvate  (cytosol)
   Genes: CLOINNGCF_903181455_14465

13. Uridine kinase (ITP:Uridine), EC 2.7.1.48
   ITP + Uridine => H+ + IDP + UMP  (cytosol)
   Genes: CLOINNGCF_903181455_11625 or CLOINNGCF_903181455_15515

14. UTP:cytidine 5'-phosphotransferase, EC 2.7.1.48
   Cytidine + UTP => CMP + H+ + UDP  (cytosol)
   Genes: CLOINNGCF_903181455_15515

15. RNTR3_2
   CTP + Reduced FMN => DCTP + FMN C17H19N4O9P + H2O  (cytosol)
   Genes: CLOINNGCF_903181455_06905

16. DCTP:uridine 5'-phosphotransferase, EC 2.7.1.48
   DCTP + Uridine => DCDP + H+ + UMP  (cytosol)
   Genes: CLOINNGCF_903181455_15515

17. RNTR4_2
   Reduced FMN + UTP => DUTP + FMN C17H19N4O9P + H2O  (cytosol)
   Genes: CLOINNGCF_903181455_06905

18. DUTP:uridine 5'-phosphotransferase, EC 2.7.1.48
   DUTP + Uridine => DUDP + H+ + UMP  (cytosol)
   Genes: CLOINNGCF_903181455_15515

19. UTP:uridine 5'-phosphotransferase, EC 2.7.1.48
   Uridine + UTP => H+ + UDP + UMP  (cytosol)
   Genes: CLOINNGCF_903181455_15515

Subsystem: Pyrimidine metabolism